One subsystem of CLIB215 (cdanielmachado/yeast_36_strains), a genome-scale metabolic model of Saccharomyces cerevisiae S288C: 9 reactions and 9 genes.
The model file names no subsystems; reactions are grouped by the subsystem or pathway that their identifiers have in BiGG, VMH, KEGG or MetaCyc, so a group may be only a fragment of its pathway.

- 3 Hexaprenyl 4 5 dihydroxybenzoate + S-Adenosyl-L-methionine → 3 Hexaprenyl 4 hydroxy 5 methoxybenzoate + S-Adenosyl-L-homocysteine + H+ in the mitochondria. S adenosyl L methionine3 hexaprenyl 4 5 dihydroxylate O methyltransferase  mitochondrial (EC 2.1.1.114), encoded by COQ8 and COQ6 and COQ4 and COQ3 and COQ5 and CAT5 and COQ9.
- 3 Hexaprenyl 4 hydroxy 5 methoxybenzoate → 2 Hexaprenyl 6 methoxyphenol + CO2 in the mitochondria. 3 Hexaprenyl 4 hydroxy 5 methoxybenzoate decarboxylase  mitochondrial (EC 4.1.1), no gene assigned.
- 2 Hexaprenyl 6 methoxyphenol + O2 → 2 Hexaprenyl 6 methoxy 1 4 benzoquinone + H2O in the mitochondria. 2 Hexaprenyl 6 methoxyphenol monooxygenase  mitochondrial, encoded by COQ8 and COQ6 and COQ4 and COQ3 and COQ5 and CAT5 and COQ9.
- 2 Hexaprenyl 6 methoxy 1 4 benzoquinone + S-Adenosyl-L-methionine → 2 hexaprenyl 3 methyl 6 methoxy 1 4 benzoquinone + S-Adenosyl-L-homocysteine + H+ in the mitochondria. 2 hexaprenyl 6 methoxy 1 4 benzoquinone methyltransferase  mitochondrial, encoded by COQ8 and COQ6 and COQ4 and COQ3 and COQ5 and CAT5 and COQ9.
- 2 hexaprenyl 3 methyl 6 methoxy 1 4 benzoquinone + 0.5 O2 → 2 hexaprenyl 3 methyl 5 hydroxy 6 methoxy 1 4 benzoquinone in the mitochondria. 2 hexaprenyl 3 methyl 6 methoxy 1 4 benzoquinone monooxygenase  mitochondrial, encoded by COQ8 and COQ6 and COQ4 and COQ3 and COQ5 and CAT5 and COQ9.
- 2 hexaprenyl 3 methyl 5 hydroxy 6 methoxy 1 4 benzoquinone + S-Adenosyl-L-methionine → S-Adenosyl-L-homocysteine + H+ + Ubiquinone 6 in the mitochondria. 2 hexaprenyl 3 methyl 5 hydroxy 6 methoxy 1 4 benzoquinone methyltransferase  mitochondrial, encoded by COQ8 and COQ6 and COQ4 and COQ3 and COQ5 and CAT5 and COQ9.
- 3 Hexaprenyl 4 hydroxybenzoate + 0.5 O2 → 3 Hexaprenyl 4 5 dihydroxybenzoate in the cytosol. 3 Hexaprenyl 4 5 dihydroxybenzoate hydroxylase  mitochondrial, no gene assigned.
- Isopentenyl diphosphate + All trans Pentaprenyl diphosphate → All trans Hexaprenyl diphosphate + Diphosphate in the mitochondria. Trans pentaprenyltranstransferase  mitochondrial (EC 2.5.1.-), encoded by COQ1.
- 4-Hydroxybenzoate + All trans Hexaprenyl diphosphate → 3 Hexaprenyl 4 hydroxybenzoate + Diphosphate in the mitochondria. Hydroxybenzoate octaprenyltransferase  mitochondrial (EC 2.5.1.39), encoded by COQ2.

Genes: COQ8, COQ6, COQ4, COQ3, COQ5, CAT5, COQ9, COQ2, COQ1

Subsystem: Quinone Biosynthesis